Nitrogen metabolism in Mycobacterium abscessus 5S 0817
Subsystem of AGORA2 Mycobacterium abscessus 5S 0817, a genome-scale metabolic model of Mycobacterium abscessus 5S 0817, version 2.01. It holds 7 reactions and 4 genes.
Reactions are grouped by the subsystem they have in other AGORA2 strains.

reaction | equation | compartment | EC | gene rule | PMID
CBMTHL: carbamate hydro-lyase | Cyanate + H2O -> Carbamate | cytoplasm | 4.2.1.104 | HJ75_RS06660 or HJ75_RS25185 | -
CBMTHL2: carbamate hydro-lyase | Carbamate + 2 H+ <-> CO2 + Ammonium | cytoplasm | 4.2.1.104 | HJ75_RS25185 or HJ75_RS06660 | -
CYNTCNL: Cyanate C-N-lyase | Cyanate + H+ + Bicarbonate <-> Carbamate + CO2 | cytoplasm | - | HJ75_RS25185 or HJ75_RS06660 | -
NODOx: nitric oxide dioxygenase | NADH + 2 Nitric oxide + 2 O2 -> H+ + NAD+ + 2 Nitrate | cytoplasm | 1.14.12.17 | 1001735.3.1905_87.peg | -
NTRARx: nitrate reductase NADH | H+ + NADH + Nitrate -> H2O + NAD+ + Nitrite | cytoplasm | 1.7.1.1 | 1001735.3.1303_34.peg | -
NTRARy: nitrate reductase NADPH | H+ + NADPH + Nitrate -> H2O + NADP+ + Nitrite | cytoplasm | 1.7.1.3 | 1001735.3.1303_34.peg | -
NODOy: nitric oxide dioxygenase | NADPH + 2 Nitric oxide + 2 O2 -> H+ + NADP+ + 2 Nitrate | cytoplasm | 1.14.12.17 | 1001735.3.1905_87.peg | -